One subsystem of phaeogem Ectocarpus sp6 SP, a genome-scale metabolic model of Ectocarpus: 5 reactions and 6 genes.

reaction | equation | compartment | EC | gene rule | PMID
(3R)-3-hydroxydecanoyl-[acyl-carrier protein] hydro-lyase | a (3R)-3-hydroxydecanoyl-[acp] → a (2E)-dec-2-enoyl-[acp] + H2O | cytosol | - | Ecto_sp6_S_contig16_4422_1 | -
RXN0-2141 | a (3Z)-dec-3-enoyl-[acp] + a malonyl-[acp] + H+ → a (5Z)-3-oxododec-5-enoyl-[acp] + a soluble [acyl-carrier protein] + CO2 | cytosol | - | Ecto_sp6_S_contig97_18697_1 | -
RXN0-2142 | a (5Z)-3-oxododec-5-enoyl-[acp] + NADPH + H+ → a (3R,5Z)-3-hydroxydodec-5-enoyl-[acp] + NADP+ | cytosol | - | (Ecto_sp6_S_contig18_5224_1) or (Ecto_sp6_S_contig4_11548_1) | -
RXN0-2144 | a (3R,5Z)-3-hydroxydodec-5-enoyl-[acp] → H2O + a (2E,5Z)-dodeca-3,5-dienoyl-[acp] | cytosol | - | Ecto_sp6_S_contig16_4422_1 | -
RXN0-2145 | a (2E,5Z)-dodeca-3,5-dienoyl-[acp] + NADH + H+ → NAD+ + a (5Z)-dodec-5-enoyl-[acp] | cytosol | - | (Ecto_sp6_S_contig3_8965_1) or (Ecto_sp6_S_contig51_13622_1) | -

Subsystem: (5Z)-dodecenoate biosynthesis I